Automatically generated from KEGG database (eljungqvist/eciGEL): Pentose phosphate pathway, Glutathione metabolism
Organism: an organism or community that the file does not name
4 reactions and 3 genes.

1. 6-phospho-D-gluconate:NADP+ 2-oxidoreductase (decarboxylating) (R01528_EXP_1), EC 1.1.1.44, 1.1.1.351
   NADP+ + 6-Phospho-D-gluconate -> NADPH + CO2 + D-Ribulose 5-phosphate  (cytosol)
   Genes: IB49_03505
   Note: Included by getKEGGModelForOrganism (using HMMs)

2. 6-phospho-D-gluconate:NADP+ 2-oxidoreductase (decarboxylating) (R01528_EXP_2), EC 1.1.1.44, 1.1.1.351
   NADP+ + 6-Phospho-D-gluconate -> NADPH + CO2 + D-Ribulose 5-phosphate  (cytosol)
   Genes: IB49_02195
   Note: Included by getKEGGModelForOrganism (using HMMs)

3. 6-phospho-D-gluconate:NADP+ 2-oxidoreductase (R02034), EC 1.1.1.43
   NADP+ + 6-Phospho-D-gluconate -> NADPH + H+ + 6-Phospho-2-dehydro-D-gluconate  (cytosol)
   Genes: IB49_06925
   Note: Included by getKEGGModelForOrganism (using HMMs)

4. 6-phospho-D-gluconate:NADP+ 2-oxidoreductase (reversible) (R02034_REV), EC 1.1.1.43
   NADPH + H+ + 6-Phospho-2-dehydro-D-gluconate -> NADP+ + 6-Phospho-D-gluconate  (cytosol)
   Genes: IB49_06925
   Note: Included by getKEGGModelForOrganism (using HMMs)

Genes: IB49_03505, IB49_02195, IB49_06925